Cardiolipin Biosynthesis CL(i-15:0/i-15:0/i-19:0/a-21:0) (PW452149)

Organism: Homo sapiens
Category: Metabolic

Description
Cardiolipin (CL) is an important component of the inner mitochondrial membrane where it constitutes about 20% of the total lipid composition. It is essential for the optimal function of numerous enzymes that are involved in mitochondrial energy metabolism (Wikipedia). Cardiolipin biosynthesis occurs mainly in the mitochondria, but there also exists an alternative synthesis route for CDP-diacylglycerol that takes place in the endoplasmic reticulum. This second route may supplement this pathway. All membrane-localized enzymes are coloured dark green in the image. First, dihydroxyacetone phosphate (or glycerone phosphate) from glycolysis is used by the cytosolic enzyme glycerol-3-phosphate dehydrogenase [NAD(+)] to synthesize sn-glycerol 3-phosphate. Second, the mitochondrial outer membrane enzyme glycerol-3-phosphate acyltransferase esterifies an acyl-group to the sn-1 position of sn-glycerol 3-phosphate to form 1-acyl-sn-glycerol 3-phosphate (lysophosphatidic acid or LPA). Third, the enzyme 1-acyl-sn-glycerol-3-phosphate acyltransferase converts LPA into phosphatidic acid (PA or 1,2-diacyl-sn-glycerol 3-phosphate) by esterifying an acyl-group to the sn-2 position of the glycerol backbone. PA is then transferred to the inner mitochondrial membrane to continue cardiolipin synthesis. Fourth, magnesium-dependent phosphatidate cytidylyltransferase catalyzes the conversion of PA into CDP-diacylglycerol. Fifth, CDP-diacylglycerol--glycerol-3-phosphate 3-phosphatidyltransferase synthesizes phosphatidylglycerophosphate (PGP). Sixth, phosphatidylglycerophosphatase and protein-tyrosine phosphatase dephosphorylates PGP to form phosphatidylglycerol (PG). Last, cardiolipin synthase catalyzes the synthesis of cardiolipin by transferring a phosphatidyl group from a second CDP-diacylglycerol to PG. It requires a divalent metal cation cofactor.

Reactions among these elements
1. Dihydroxyacetone phosphate + NADH => Glycerol 3-phosphate + NAD; catalyst: Glycerol-3-phosphate dehydrogenase [NAD(+)], cytoplasmic (GPD1)
2. Isopentadecanoyl-CoA + Glycerol 3-phosphate => Coenzyme A + LysoPA(i-15:0/0:0); catalyst: Glycerol-3-phosphate acyltransferase

Proteins
Glycerol-3-phosphate dehydrogenase [NAD(+)], cytoplasmic (GPD1, P21695); 1-Acyl-sn-glycerol-3-phosphate acyltransferase epsilon (AGPAT5, Q9NUQ2); Phosphatidate cytidylyltransferase 2 (CDS2, O95674); CDP-diacylglycerol--glycerol-3-phosphate 3-phosphatidyltransferase, mitochondrial (PGS1, Q32NB8); Phosphatidylglycerophosphatase and protein-tyrosine phosphatase 1 (PTPMT1, Q8WUK0); Cardiolipin synthase (CRLS1, Q9UJA2); Glycerol-3-phosphate acyltransferase

Genes in the diagram
GPAM

Metabolites
CDP-DG(i-15:0/i-15:0); CDP-DG(i-19:0/a-21:0); Coenzyme A; Cytidine monophosphate; Cytidine triphosphate; Dihydroxyacetone phosphate; Glycerol 3-phosphate; Hydrogen Ion; Isopentadecanoyl-CoA; LysoPA(i-15:0/0:0); NAD; NADH; PA(i-15:0/i-15:0); PG(16:0/16:0); Phosphate; Pyrophosphate; Water

References
PMID 16678169, PMID 21173190, PMID 22409430, PMID 16460752